Fatty Acid Degradation in an organism or community that the file does not name
Subsystem of SRR9220303.asm1 (Gibbons-Lab/2021_microbiome_course_data), a genome-scale metabolic model of an organism or community that the file does not name. It holds 3 reactions and 7 genes.
The model file names no subsystems; reactions are grouped by the subsystem or pathway that their identifiers have in BiGG, VMH, KEGG or MetaCyc, so a group may be only a fragment of its pathway.

1. Fatty acid  CoA ligase  tetradecanoate
   ATP + CoA + Tetradecanoate (n-C14:0) -> AMP + Diphosphate + Tetradecanoyl-CoA (n-C14:0CoA)  (cytosol)
   Genes: k141_20_159 or k141_26_14 or k141_61_113 or k141_6_26 or k141_70_13

2. 3 hydroxyacyl CoA dehydratase  3 hydroxybutanoyl CoA
   (S)-3-Hydroxybutanoyl-CoA <-> (R)-3-Hydroxybutyryl-CoA  (cytosol)
   Genes: k141_43_24

3. R hydroxy acyl CoA thioesterase  C40
   (R)-3-Hydroxybutyryl-CoA + H2O -> (R)-3-Hydroxybutanoate + CoA + H+  (cytosol)
   Genes: k141_74_6

Genes: k141_20_159, k141_26_14, k141_61_113, k141_6_26, k141_70_13, k141_43_24, k141_74_6